Path2Models BMID000000142409: Glutathione metabolism
Organism: Chlamydia psittaci WS/RT/E30
4 reactions and 3 genes.
The model assigns no subsystems; reactions are grouped by the KEGG pathway of their KEGG reaction, so a group may be only a fragment of its pathway. Arrows are two-way because the pipeline did not curate directions.

1. 6-phospho-D-gluconate:NADP+ 2-oxidoreductase (decarboxylating), EC 1.1.1.-, 1.1.1.44
   CO(2) + D-ribulose 5-phosphate(2-) + NADPH ⇌ 6-phosphonatooxy-D-gluconate + NADP(+)  (intracellular)
   Genes: B601_0478

2. D-glucose-6-phosphate:NADP+ 1-oxidoreductase, EC 1.1.1.49
   H(+) + 6-O-phosphono-D-glucono-1,5-lactone + NADPH ⇌ NADP(+) + beta-D-glucose 6-phosphate(2-)  (intracellular)
   Genes: B601_0595

3. L-cysteinylglycine dipeptidase, EC 3.4.11.1, 3.4.11.2, 3.4.11.23, 3.4.13.-, 3.4.13.18, 3.4.13.3
   H2O + L-cysteinylglycine ⇌ glycine + L-cysteine zwitterion  (intracellular)
   Genes: B601_0451

4. R04951, EC 3.4.11.1, 3.4.11.2, 3.4.11.23, 3.4.13.-
   H2O + R-S-Cysteinylglycine ⇌ S-alkyl-L-cysteine + glycine  (intracellular)
   Genes: B601_0451